Transport, extracellular in an organism or community that the file does not name
Subsystem of bin93.mdl (vicru93/Community-scale-metabolic-modelling-in-AD), a genome-scale metabolic model of an organism or community that the file does not name. It holds 7 reactions and 4 genes.
The model file names no subsystems; reactions are grouped by the subsystem or pathway that their identifiers have in BiGG, VMH, KEGG or MetaCyc, so a group may be only a fragment of its pathway.

1. L-fucose transport via proton symport (rxn05691_c0)
   H+ [extracellular space] + L-Fucose [extracellular space] ⇌ H+ [cytosol] + L-Fucose [cytosol]
   Genes: bin93.fa_assembly.RAST.CDS.1442_mRNA and bin93.fa_assembly.RAST.CDS.1442 and bin93.fa_assembly.RAST.CDS.720_mRNA and bin93.fa_assembly.RAST.CDS.720

2. pyruvate reversible transport via proton symport (rxn05469_c0)
   Pyruvate [extracellular space] + H+ [extracellular space] ⇌ Pyruvate [cytosol] + H+ [cytosol]

3. Methanol diffusion (rxn10570_c0)
   Methanol [extracellular space] ⇌ Methanol [cytosol]

4. acetaldehyde transport via diffusion (extracellular to periplasm) (rxn08032_c0)
   Acetaldehyde [cytosol] ⇌ Acetaldehyde [extracellular space]

5. sulfite transport via diffusion (extracellular to periplasm) (rxn09260_c0)
   Sulfite [cytosol] ⇌ Sulfite [extracellular space]

6. Thiamine transporter (rxn09657_c0)
   H+ [extracellular space] + Thiamin [extracellular space] → H+ [cytosol] + Thiamin [cytosol]

7. NADP transporter (rxn13360_c0)
   NADP [extracellular space] → NADP [cytosol]

Genes: bin93.fa_assembly.RAST.CDS.1442_mRNA, bin93.fa_assembly.RAST.CDS.1442, bin93.fa_assembly.RAST.CDS.720_mRNA, bin93.fa_assembly.RAST.CDS.720